One subsystem of Core_model_1_0_0_alpha (Subasree514/Flux_Simulations), a genome-scale metabolic model of an organism or community that the file does not name: 3 reactions.

- MYO-INOSITOL + OXYGEN-MOLECULE -> H+ + H2O + GLUCURONATE in the cytoplasm. MYO-INOSITOL-OXYGENASE-RXN:Myo-inositol oxygenase (EC 1.13.99.1), no gene assigned.
- ATP + GLUCURONATE -> H+ + alpha-D-glucuronate 1-phosphate + ADP in the cytoplasm. GLUCURONOKINASE-RXN:Glucuronokinase (EC 2.7.1.43), no gene assigned.
- H+ + UTP + alpha-D-glucuronate 1-phosphate <-> PPi + UDP-GLUCURONATE in the cytoplasm. 2.7.7.44-RXN:Glucuronate-1-phosphate uridylyltransferase, no gene assigned.

Subsystem: UDP-D-glucuronatebiosynthesis(fromless thanigreater thanmyoless than/igreater than-inositol)